ecHuman-GEM-isozyme (HanhanXioyoge/ECOMAP): Reactions with no subsystem (part 49 of 94)
Organism: Homo sapiens
22044 reactions and 1890 genes.

11783. MAR01072_EXP_3, EC 1.14.13.30
   12(S)-HETE + H+ + NADPH + O2 -> 12,20-diHETE + H2O + NADP+  (endoplasmic reticulum)
   Genes: CYP4F2

11784. MAR01072_EXP_4, EC 1.14.13.30
   12(S)-HETE + H+ + NADPH + O2 -> 12,20-diHETE + H2O + NADP+  (endoplasmic reticulum)
   Genes: CYP4F8

11785. MAR01072_EXP_5, EC 1.14.13.30
   12(S)-HETE + H+ + NADPH + O2 -> 12,20-diHETE + H2O + NADP+  (endoplasmic reticulum)
   Genes: CYP4F3

11786. MAR01077, EC 1.13.11.34
   12(S)-HETE + 2 H+ + O2 -> H2O + leukotriene B4  (endoplasmic reticulum)
   Genes: ALOX5

11787. MAR01103_EXP_2, EC 1.1.1.184
   leukotriene B4 + NAD+ -> 12-keto-LTB4 + H+ + NADH  (endoplasmic reticulum)
   Genes: CBR1

11788. MAR01103_EXP_3, EC 1.1.1.184
   leukotriene B4 + NAD+ -> 12-keto-LTB4 + H+ + NADH  (endoplasmic reticulum)
   Genes: CBR3

11789. (6Z,8E,10E,14Z)-(5S,12R)-5,12-dihydroxyicosa-6,8,10,14-tetraenoate,[reduced NADPH---hemoprotein reductase]:oxygen oxidoreductase (20-hydroxylating), EC 1.14.13.30
   H+ + leukotriene B4 + NADPH + O2 -> 20-OH-LTB4 + H2O + NADP+  (endoplasmic reticulum)
   Genes: CYP4F11

11790. MAR01131_EXP_1, EC 1.1.1.1
   20-OH-LTB4 + NAD+ -> 20-oxo-LTB4 + H+ + NADH  (endoplasmic reticulum)
   Genes: ADHFE1

11791. (reversible), EC 1.1.1.1
   20-oxo-LTB4 + H+ + NADH -> 20-OH-LTB4 + NAD+  (endoplasmic reticulum)
   Genes: ADHFE1

11792. MAR01131_EXP_2, EC 1.1.1.1
   20-OH-LTB4 + NAD+ -> 20-oxo-LTB4 + H+ + NADH  (endoplasmic reticulum)
   Genes: ADH6

11793. (reversible), EC 1.1.1.1
   20-oxo-LTB4 + H+ + NADH -> 20-OH-LTB4 + NAD+  (endoplasmic reticulum)
   Genes: ADH6

11794. MAR01131_EXP_3, EC 1.1.1.1
   20-OH-LTB4 + NAD+ -> 20-oxo-LTB4 + H+ + NADH  (endoplasmic reticulum)
   Genes: ADH1A

11795. (reversible), EC 1.1.1.1
   20-oxo-LTB4 + H+ + NADH -> 20-OH-LTB4 + NAD+  (endoplasmic reticulum)
   Genes: ADH1A

11796. MAR01131_EXP_4, EC 1.1.1.1
   20-OH-LTB4 + NAD+ -> 20-oxo-LTB4 + H+ + NADH  (endoplasmic reticulum)
   Genes: ADH7

11797. (reversible), EC 1.1.1.1
   20-oxo-LTB4 + H+ + NADH -> 20-OH-LTB4 + NAD+  (endoplasmic reticulum)
   Genes: ADH7

11798. MAR01131_EXP_5, EC 1.1.1.1
   20-OH-LTB4 + NAD+ -> 20-oxo-LTB4 + H+ + NADH  (endoplasmic reticulum)
   Genes: ADH1B

11799. (reversible), EC 1.1.1.1
   20-oxo-LTB4 + H+ + NADH -> 20-OH-LTB4 + NAD+  (endoplasmic reticulum)
   Genes: ADH1B

11800. MAR01131_EXP_6, EC 1.1.1.1
   20-OH-LTB4 + NAD+ -> 20-oxo-LTB4 + H+ + NADH  (endoplasmic reticulum)
   Genes: ADH5

11801. (reversible), EC 1.1.1.1
   20-oxo-LTB4 + H+ + NADH -> 20-OH-LTB4 + NAD+  (endoplasmic reticulum)
   Genes: ADH5

11802. MAR01131_EXP_7, EC 1.1.1.1
   20-OH-LTB4 + NAD+ -> 20-oxo-LTB4 + H+ + NADH  (endoplasmic reticulum)
   Genes: ADH4

11803. (reversible), EC 1.1.1.1
   20-oxo-LTB4 + H+ + NADH -> 20-OH-LTB4 + NAD+  (endoplasmic reticulum)
   Genes: ADH4

11804. MAR01131_EXP_8, EC 1.1.1.1
   20-OH-LTB4 + NAD+ -> 20-oxo-LTB4 + H+ + NADH  (endoplasmic reticulum)
   Genes: ADH1C

11805. (reversible), EC 1.1.1.1
   20-oxo-LTB4 + H+ + NADH -> 20-OH-LTB4 + NAD+  (endoplasmic reticulum)
   Genes: ADH1C

11806. (6Z,8E,10E,14Z)-(5S,12R)-5,12-dihydroxyicosa-6,8,10,14-tetraenoate,[reduced NADPH---hemoprotein reductase]:oxygen oxidoreductase (20-hydroxylating), EC 1.14.13.30
   20-OH-LTB4 + H+ + NADPH + O2 -> 20-dihydroxy-LTB4 + H2O + NADP+  (endoplasmic reticulum)
   Genes: CYP4F11

11807. MAR01136
   20-dihydroxy-LTB4 -> 20-oxo-LTB4 + H2O  (endoplasmic reticulum)

11808. (reversible), EC 1.2.1.3
   20-oxo-LTB4 + H2O + NAD+ -> 20-COOH-LTB4 + 2 H+ + NADH  (endoplasmic reticulum)
   Genes: ALDH3A2

11809. MAR01134_EXP_1, EC 1.2.1.3
   20-COOH-LTB4 + 2 H+ + NADH -> 20-oxo-LTB4 + H2O + NAD+  (endoplasmic reticulum)
   Genes: ALDH3A2

11810. (reversible), EC 1.2.1.3
   20-oxo-LTB4 + H2O + NAD+ -> 20-COOH-LTB4 + 2 H+ + NADH  (endoplasmic reticulum)
   Genes: ALDH2

11811. MAR01134_EXP_2, EC 1.2.1.3
   20-COOH-LTB4 + 2 H+ + NADH -> 20-oxo-LTB4 + H2O + NAD+  (endoplasmic reticulum)
   Genes: ALDH2

11812. (reversible), EC 1.2.1.3
   20-oxo-LTB4 + H2O + NAD+ -> 20-COOH-LTB4 + 2 H+ + NADH  (endoplasmic reticulum)
   Genes: ALDH1B1

11813. MAR01134_EXP_3, EC 1.2.1.3
   20-COOH-LTB4 + 2 H+ + NADH -> 20-oxo-LTB4 + H2O + NAD+  (endoplasmic reticulum)
   Genes: ALDH1B1

11814. (reversible), EC 1.2.1.3
   20-oxo-LTB4 + H2O + NAD+ -> 20-COOH-LTB4 + 2 H+ + NADH  (endoplasmic reticulum)
   Genes: ALDH9A1

11815. MAR01134_EXP_4, EC 1.2.1.3
   20-COOH-LTB4 + 2 H+ + NADH -> 20-oxo-LTB4 + H2O + NAD+  (endoplasmic reticulum)
   Genes: ALDH9A1

11816. (reversible), EC 1.2.1.3
   20-oxo-LTB4 + H2O + NAD+ -> 20-COOH-LTB4 + 2 H+ + NADH  (endoplasmic reticulum)
   Genes: ALDH7A1

11817. MAR01134_EXP_5, EC 1.2.1.3
   20-COOH-LTB4 + 2 H+ + NADH -> 20-oxo-LTB4 + H2O + NAD+  (endoplasmic reticulum)
   Genes: ALDH7A1

11818. (reversible)
   20-oxo-LTB4 + H2O -> 20-dihydroxy-LTB4  (endoplasmic reticulum)

11819. MAR01140_EXP_1, EC 1.14.13.30
   20-dihydroxy-LTB4 + H+ + NADPH + O2 -> 20-trihydroxy-LTB4 + H2O + NADP+  (endoplasmic reticulum)
   Genes: CYP4F11

11820. (reversible)
   20-trihydroxy-LTB4 -> 20-COOH-LTB4 + H+ + H2O  (endoplasmic reticulum)

11821. MAR01142
   20-COOH-LTB4 + H+ + H2O -> 20-trihydroxy-LTB4  (endoplasmic reticulum)

11822. MAR01250_EXP_1, EC 6.2.1.3
   20-COOH-LTB4 + ATP + CoA -> 20-CoA-20-oxo-LTB4 + AMP + PPi  (endoplasmic reticulum)
   Genes: ACSL4

11823. (reversible), EC 6.2.1.3
   20-CoA-20-oxo-LTB4 + AMP + PPi -> 20-COOH-LTB4 + ATP + CoA  (endoplasmic reticulum)
   Genes: ACSL4

11824. MAR01250_EXP_2, EC 6.2.1.3
   20-COOH-LTB4 + ATP + CoA -> 20-CoA-20-oxo-LTB4 + AMP + PPi  (endoplasmic reticulum)
   Genes: ACSBG1

11825. (reversible), EC 6.2.1.3
   20-CoA-20-oxo-LTB4 + AMP + PPi -> 20-COOH-LTB4 + ATP + CoA  (endoplasmic reticulum)
   Genes: ACSBG1

11826. MAR01250_EXP_3, EC 6.2.1.3
   20-COOH-LTB4 + ATP + CoA -> 20-CoA-20-oxo-LTB4 + AMP + PPi  (endoplasmic reticulum)
   Genes: ACSL3

11827. (reversible), EC 6.2.1.3
   20-CoA-20-oxo-LTB4 + AMP + PPi -> 20-COOH-LTB4 + ATP + CoA  (endoplasmic reticulum)
   Genes: ACSL3

11828. MAR01250_EXP_4, EC 6.2.1.3
   20-COOH-LTB4 + ATP + CoA -> 20-CoA-20-oxo-LTB4 + AMP + PPi  (endoplasmic reticulum)
   Genes: ACSBG2

11829. (reversible), EC 6.2.1.3
   20-CoA-20-oxo-LTB4 + AMP + PPi -> 20-COOH-LTB4 + ATP + CoA  (endoplasmic reticulum)
   Genes: ACSBG2

11830. MAR01250_EXP_5, EC 6.2.1.3
   20-COOH-LTB4 + ATP + CoA -> 20-CoA-20-oxo-LTB4 + AMP + PPi  (endoplasmic reticulum)
   Genes: SLC27A2

11831. (reversible), EC 6.2.1.3
   20-CoA-20-oxo-LTB4 + AMP + PPi -> 20-COOH-LTB4 + ATP + CoA  (endoplasmic reticulum)
   Genes: SLC27A2

11832. MAR01250_EXP_6, EC 6.2.1.3
   20-COOH-LTB4 + ATP + CoA -> 20-CoA-20-oxo-LTB4 + AMP + PPi  (endoplasmic reticulum)
   Genes: ACSL1

11833. (reversible), EC 6.2.1.3
   20-CoA-20-oxo-LTB4 + AMP + PPi -> 20-COOH-LTB4 + ATP + CoA  (endoplasmic reticulum)
   Genes: ACSL1

11834. MAR01250_EXP_7, EC 6.2.1.3
   20-COOH-LTB4 + ATP + CoA -> 20-CoA-20-oxo-LTB4 + AMP + PPi  (endoplasmic reticulum)
   Genes: ACSL6

11835. (reversible), EC 6.2.1.3
   20-CoA-20-oxo-LTB4 + AMP + PPi -> 20-COOH-LTB4 + ATP + CoA  (endoplasmic reticulum)
   Genes: ACSL6

11836. MAR01250_EXP_8, EC 6.2.1.3
   20-COOH-LTB4 + ATP + CoA -> 20-CoA-20-oxo-LTB4 + AMP + PPi  (endoplasmic reticulum)
   Genes: ACSL5

11837. (reversible), EC 6.2.1.3
   20-CoA-20-oxo-LTB4 + AMP + PPi -> 20-COOH-LTB4 + ATP + CoA  (endoplasmic reticulum)
   Genes: ACSL5

11838. MAR01140_EXP_2, EC 1.14.13.30
   20-dihydroxy-LTB4 + H+ + NADPH + O2 -> 20-trihydroxy-LTB4 + H2O + NADP+  (endoplasmic reticulum)
   Genes: CYP4F22

11839. MAR01140_EXP_3, EC 1.14.13.30
   20-dihydroxy-LTB4 + H+ + NADPH + O2 -> 20-trihydroxy-LTB4 + H2O + NADP+  (endoplasmic reticulum)
   Genes: CYP4F2

11840. MAR01140_EXP_4, EC 1.14.13.30
   20-dihydroxy-LTB4 + H+ + NADPH + O2 -> 20-trihydroxy-LTB4 + H2O + NADP+  (endoplasmic reticulum)
   Genes: CYP4F8

11841. MAR01140_EXP_5, EC 1.14.13.30
   20-dihydroxy-LTB4 + H+ + NADPH + O2 -> 20-trihydroxy-LTB4 + H2O + NADP+  (endoplasmic reticulum)
   Genes: CYP4F3

11842. (6Z,8E,10E,14Z)-(5S,12R)-5,12-dihydroxyicosa-6,8,10,14-tetraenoate,[reduced NADPH---hemoprotein reductase]:oxygen oxidoreductase (20-hydroxylating), EC 1.14.13.30
   20-OH-LTB4 + H+ + NADPH + O2 -> 20-dihydroxy-LTB4 + H2O + NADP+  (endoplasmic reticulum)
   Genes: CYP4F22

11843. (6Z,8E,10E,14Z)-(5S,12R)-5,12-dihydroxyicosa-6,8,10,14-tetraenoate,[reduced NADPH---hemoprotein reductase]:oxygen oxidoreductase (20-hydroxylating), EC 1.14.13.30
   20-OH-LTB4 + H+ + NADPH + O2 -> 20-dihydroxy-LTB4 + H2O + NADP+  (endoplasmic reticulum)
   Genes: CYP4F2

11844. (6Z,8E,10E,14Z)-(5S,12R)-5,12-dihydroxyicosa-6,8,10,14-tetraenoate,[reduced NADPH---hemoprotein reductase]:oxygen oxidoreductase (20-hydroxylating), EC 1.14.13.30
   20-OH-LTB4 + H+ + NADPH + O2 -> 20-dihydroxy-LTB4 + H2O + NADP+  (endoplasmic reticulum)
   Genes: CYP4F8

11845. (6Z,8E,10E,14Z)-(5S,12R)-5,12-dihydroxyicosa-6,8,10,14-tetraenoate,[reduced NADPH---hemoprotein reductase]:oxygen oxidoreductase (20-hydroxylating), EC 1.14.13.30
   20-OH-LTB4 + H+ + NADPH + O2 -> 20-dihydroxy-LTB4 + H2O + NADP+  (endoplasmic reticulum)
   Genes: CYP4F3

11846. Cytochrome P450 Leukotriene B4
   20-OH-LTB4 + NADPH + 1.5 O2 -> 20-COOH-LTB4 + 2 H2O + NADP+  (endoplasmic reticulum)

11847. MAR08561
   20-OH-LTB4 + O2 -> 20-COOH-LTB4 + H+ + H2O  (endoplasmic reticulum)

11848. (6Z,8E,10E,14Z)-(5S,12R)-5,12-dihydroxyicosa-6,8,10,14-tetraenoate,[reduced NADPH---hemoprotein reductase]:oxygen oxidoreductase (20-hydroxylating), EC 1.14.13.30
   H+ + leukotriene B4 + NADPH + O2 -> 20-OH-LTB4 + H2O + NADP+  (endoplasmic reticulum)
   Genes: CYP4F22

11849. (6Z,8E,10E,14Z)-(5S,12R)-5,12-dihydroxyicosa-6,8,10,14-tetraenoate,[reduced NADPH---hemoprotein reductase]:oxygen oxidoreductase (20-hydroxylating), EC 1.14.13.30
   H+ + leukotriene B4 + NADPH + O2 -> 20-OH-LTB4 + H2O + NADP+  (endoplasmic reticulum)
   Genes: CYP4F2

11850. (6Z,8E,10E,14Z)-(5S,12R)-5,12-dihydroxyicosa-6,8,10,14-tetraenoate,[reduced NADPH---hemoprotein reductase]:oxygen oxidoreductase (20-hydroxylating), EC 1.14.13.30
   H+ + leukotriene B4 + NADPH + O2 -> 20-OH-LTB4 + H2O + NADP+  (endoplasmic reticulum)
   Genes: CYP4F8

11851. (6Z,8E,10E,14Z)-(5S,12R)-5,12-dihydroxyicosa-6,8,10,14-tetraenoate,[reduced NADPH---hemoprotein reductase]:oxygen oxidoreductase (20-hydroxylating), EC 1.14.13.30
   H+ + leukotriene B4 + NADPH + O2 -> 20-OH-LTB4 + H2O + NADP+  (endoplasmic reticulum)
   Genes: CYP4F3

11852. (reversible), EC 2.5.1.18
   estrone-2,3-quinone + GSH -> 2-hydroxyestrone-1-S-glutathione  (endoplasmic reticulum)
   Genes: MGST1

11853. MAR02070_EXP_1, EC 2.5.1.18
   2-hydroxyestrone-1-S-glutathione -> estrone-2,3-quinone + GSH  (endoplasmic reticulum)
   Genes: MGST1

11854. (reversible), EC 2.5.1.18
   estrone-2,3-quinone + GSH -> 2-hydroxyestrone-1-S-glutathione  (endoplasmic reticulum)
   Genes: MGST3

11855. MAR02070_EXP_10, EC 2.5.1.18
   2-hydroxyestrone-1-S-glutathione -> estrone-2,3-quinone + GSH  (endoplasmic reticulum)
   Genes: MGST3

11856. (reversible), EC 2.5.1.18
   estrone-2,3-quinone + GSH -> 2-hydroxyestrone-1-S-glutathione  (endoplasmic reticulum)
   Genes: GSTO1

11857. MAR02070_EXP_11, EC 2.5.1.18
   2-hydroxyestrone-1-S-glutathione -> estrone-2,3-quinone + GSH  (endoplasmic reticulum)
   Genes: GSTO1

11858. (reversible), EC 2.5.1.18
   estrone-2,3-quinone + GSH -> 2-hydroxyestrone-1-S-glutathione  (endoplasmic reticulum)
   Genes: HPGDS

11859. MAR02070_EXP_12, EC 2.5.1.18
   2-hydroxyestrone-1-S-glutathione -> estrone-2,3-quinone + GSH  (endoplasmic reticulum)
   Genes: HPGDS

11860. (reversible), EC 2.5.1.18
   estrone-2,3-quinone + GSH -> 2-hydroxyestrone-1-S-glutathione  (endoplasmic reticulum)
   Genes: GSTM4

11861. MAR02070_EXP_13, EC 2.5.1.18
   2-hydroxyestrone-1-S-glutathione -> estrone-2,3-quinone + GSH  (endoplasmic reticulum)
   Genes: GSTM4

11862. (reversible), EC 2.5.1.18
   estrone-2,3-quinone + GSH -> 2-hydroxyestrone-1-S-glutathione  (endoplasmic reticulum)
   Genes: GSTA4

11863. MAR02070_EXP_14, EC 2.5.1.18
   2-hydroxyestrone-1-S-glutathione -> estrone-2,3-quinone + GSH  (endoplasmic reticulum)
   Genes: GSTA4

11864. (reversible), EC 2.5.1.18
   estrone-2,3-quinone + GSH -> 2-hydroxyestrone-1-S-glutathione  (endoplasmic reticulum)
   Genes: GSTA3

11865. MAR02070_EXP_15, EC 2.5.1.18
   2-hydroxyestrone-1-S-glutathione -> estrone-2,3-quinone + GSH  (endoplasmic reticulum)
   Genes: GSTA3

11866. (reversible), EC 2.5.1.18
   estrone-2,3-quinone + GSH -> 2-hydroxyestrone-1-S-glutathione  (endoplasmic reticulum)
   Genes: GSTA5

11867. MAR02070_EXP_16, EC 2.5.1.18
   2-hydroxyestrone-1-S-glutathione -> estrone-2,3-quinone + GSH  (endoplasmic reticulum)
   Genes: GSTA5

11868. (reversible), EC 2.5.1.18
   estrone-2,3-quinone + GSH -> 2-hydroxyestrone-1-S-glutathione  (endoplasmic reticulum)
   Genes: GSTK1

11869. MAR02070_EXP_17, EC 2.5.1.18
   2-hydroxyestrone-1-S-glutathione -> estrone-2,3-quinone + GSH  (endoplasmic reticulum)
   Genes: GSTK1

11870. (reversible), EC 2.5.1.18
   estrone-2,3-quinone + GSH -> 2-hydroxyestrone-1-S-glutathione  (endoplasmic reticulum)
   Genes: GSTM2

11871. MAR02070_EXP_18, EC 2.5.1.18
   2-hydroxyestrone-1-S-glutathione -> estrone-2,3-quinone + GSH  (endoplasmic reticulum)
   Genes: GSTM2

11872. (reversible), EC 2.5.1.18
   estrone-2,3-quinone + GSH -> 2-hydroxyestrone-1-S-glutathione  (endoplasmic reticulum)
   Genes: GSTA1

11873. MAR02070_EXP_19, EC 2.5.1.18
   2-hydroxyestrone-1-S-glutathione -> estrone-2,3-quinone + GSH  (endoplasmic reticulum)
   Genes: GSTA1

11874. (reversible), EC 2.5.1.18
   estrone-2,3-quinone + GSH -> 2-hydroxyestrone-1-S-glutathione  (endoplasmic reticulum)
   Genes: GSTO2

11875. MAR02070_EXP_2, EC 2.5.1.18
   2-hydroxyestrone-1-S-glutathione -> estrone-2,3-quinone + GSH  (endoplasmic reticulum)
   Genes: GSTO2

11876. (reversible), EC 2.5.1.18
   estrone-2,3-quinone + GSH -> 2-hydroxyestrone-1-S-glutathione  (endoplasmic reticulum)
   Genes: GSTA2

11877. MAR02070_EXP_20, EC 2.5.1.18
   2-hydroxyestrone-1-S-glutathione -> estrone-2,3-quinone + GSH  (endoplasmic reticulum)
   Genes: GSTA2

11878. (reversible), EC 2.5.1.18
   estrone-2,3-quinone + GSH -> 2-hydroxyestrone-1-S-glutathione  (endoplasmic reticulum)
   Genes: GSTP1

11879. MAR02070_EXP_3, EC 2.5.1.18
   2-hydroxyestrone-1-S-glutathione -> estrone-2,3-quinone + GSH  (endoplasmic reticulum)
   Genes: GSTP1

11880. (reversible), EC 2.5.1.18
   estrone-2,3-quinone + GSH -> 2-hydroxyestrone-1-S-glutathione  (endoplasmic reticulum)
   Genes: MGST2

11881. MAR02070_EXP_4, EC 2.5.1.18
   2-hydroxyestrone-1-S-glutathione -> estrone-2,3-quinone + GSH  (endoplasmic reticulum)
   Genes: MGST2

11882. (reversible), EC 2.5.1.18
   estrone-2,3-quinone + GSH -> 2-hydroxyestrone-1-S-glutathione  (endoplasmic reticulum)
   Genes: GSTZ1

11883. MAR02070_EXP_5, EC 2.5.1.18
   2-hydroxyestrone-1-S-glutathione -> estrone-2,3-quinone + GSH  (endoplasmic reticulum)
   Genes: GSTZ1

11884. (reversible), EC 2.5.1.18
   estrone-2,3-quinone + GSH -> 2-hydroxyestrone-1-S-glutathione  (endoplasmic reticulum)
   Genes: GSTT2B

11885. MAR02070_EXP_6, EC 2.5.1.18
   2-hydroxyestrone-1-S-glutathione -> estrone-2,3-quinone + GSH  (endoplasmic reticulum)
   Genes: GSTT2B

11886. (reversible), EC 2.5.1.18
   estrone-2,3-quinone + GSH -> 2-hydroxyestrone-1-S-glutathione  (endoplasmic reticulum)
   Genes: GSTM1

11887. MAR02070_EXP_7, EC 2.5.1.18
   2-hydroxyestrone-1-S-glutathione -> estrone-2,3-quinone + GSH  (endoplasmic reticulum)
   Genes: GSTM1

11888. (reversible), EC 2.5.1.18
   estrone-2,3-quinone + GSH -> 2-hydroxyestrone-1-S-glutathione  (endoplasmic reticulum)
   Genes: GSTM5

11889. MAR02070_EXP_8, EC 2.5.1.18
   2-hydroxyestrone-1-S-glutathione -> estrone-2,3-quinone + GSH  (endoplasmic reticulum)
   Genes: GSTM5

11890. (reversible), EC 2.5.1.18
   estrone-2,3-quinone + GSH -> 2-hydroxyestrone-1-S-glutathione  (endoplasmic reticulum)
   Genes: GSTM3

11891. MAR02070_EXP_9, EC 2.5.1.18
   2-hydroxyestrone-1-S-glutathione -> estrone-2,3-quinone + GSH  (endoplasmic reticulum)
   Genes: GSTM3

11892. (reversible), EC 2.5.1.18
   estrone-2,3-quinone + GSH -> 2-hydroxyestrone-4-S-glutathione  (endoplasmic reticulum)
   Genes: MGST1

11893. MAR02074_EXP_1, EC 2.5.1.18
   2-hydroxyestrone-4-S-glutathione -> estrone-2,3-quinone + GSH  (endoplasmic reticulum)
   Genes: MGST1

11894. (reversible), EC 2.5.1.18
   estrone-2,3-quinone + GSH -> 2-hydroxyestrone-4-S-glutathione  (endoplasmic reticulum)
   Genes: MGST3

11895. MAR02074_EXP_10, EC 2.5.1.18
   2-hydroxyestrone-4-S-glutathione -> estrone-2,3-quinone + GSH  (endoplasmic reticulum)
   Genes: MGST3

11896. (reversible), EC 2.5.1.18
   estrone-2,3-quinone + GSH -> 2-hydroxyestrone-4-S-glutathione  (endoplasmic reticulum)
   Genes: GSTO1

11897. MAR02074_EXP_11, EC 2.5.1.18
   2-hydroxyestrone-4-S-glutathione -> estrone-2,3-quinone + GSH  (endoplasmic reticulum)
   Genes: GSTO1

11898. (reversible), EC 2.5.1.18
   estrone-2,3-quinone + GSH -> 2-hydroxyestrone-4-S-glutathione  (endoplasmic reticulum)
   Genes: HPGDS

11899. MAR02074_EXP_12, EC 2.5.1.18
   2-hydroxyestrone-4-S-glutathione -> estrone-2,3-quinone + GSH  (endoplasmic reticulum)
   Genes: HPGDS

11900. (reversible), EC 2.5.1.18
   estrone-2,3-quinone + GSH -> 2-hydroxyestrone-4-S-glutathione  (endoplasmic reticulum)
   Genes: GSTM4

11901. MAR02074_EXP_13, EC 2.5.1.18
   2-hydroxyestrone-4-S-glutathione -> estrone-2,3-quinone + GSH  (endoplasmic reticulum)
   Genes: GSTM4

11902. (reversible), EC 2.5.1.18
   estrone-2,3-quinone + GSH -> 2-hydroxyestrone-4-S-glutathione  (endoplasmic reticulum)
   Genes: GSTA4

11903. MAR02074_EXP_14, EC 2.5.1.18
   2-hydroxyestrone-4-S-glutathione -> estrone-2,3-quinone + GSH  (endoplasmic reticulum)
   Genes: GSTA4

11904. (reversible), EC 2.5.1.18
   estrone-2,3-quinone + GSH -> 2-hydroxyestrone-4-S-glutathione  (endoplasmic reticulum)
   Genes: GSTA3

11905. MAR02074_EXP_15, EC 2.5.1.18
   2-hydroxyestrone-4-S-glutathione -> estrone-2,3-quinone + GSH  (endoplasmic reticulum)
   Genes: GSTA3

11906. (reversible), EC 2.5.1.18
   estrone-2,3-quinone + GSH -> 2-hydroxyestrone-4-S-glutathione  (endoplasmic reticulum)
   Genes: GSTA5

11907. MAR02074_EXP_16, EC 2.5.1.18
   2-hydroxyestrone-4-S-glutathione -> estrone-2,3-quinone + GSH  (endoplasmic reticulum)
   Genes: GSTA5

11908. (reversible), EC 2.5.1.18
   estrone-2,3-quinone + GSH -> 2-hydroxyestrone-4-S-glutathione  (endoplasmic reticulum)
   Genes: GSTK1

11909. MAR02074_EXP_17, EC 2.5.1.18
   2-hydroxyestrone-4-S-glutathione -> estrone-2,3-quinone + GSH  (endoplasmic reticulum)
   Genes: GSTK1

11910. (reversible), EC 2.5.1.18
   estrone-2,3-quinone + GSH -> 2-hydroxyestrone-4-S-glutathione  (endoplasmic reticulum)
   Genes: GSTM2

11911. MAR02074_EXP_18, EC 2.5.1.18
   2-hydroxyestrone-4-S-glutathione -> estrone-2,3-quinone + GSH  (endoplasmic reticulum)
   Genes: GSTM2

11912. (reversible), EC 2.5.1.18
   estrone-2,3-quinone + GSH -> 2-hydroxyestrone-4-S-glutathione  (endoplasmic reticulum)
   Genes: GSTA1

11913. MAR02074_EXP_19, EC 2.5.1.18
   2-hydroxyestrone-4-S-glutathione -> estrone-2,3-quinone + GSH  (endoplasmic reticulum)
   Genes: GSTA1

11914. (reversible), EC 2.5.1.18
   estrone-2,3-quinone + GSH -> 2-hydroxyestrone-4-S-glutathione  (endoplasmic reticulum)
   Genes: GSTO2

11915. MAR02074_EXP_2, EC 2.5.1.18
   2-hydroxyestrone-4-S-glutathione -> estrone-2,3-quinone + GSH  (endoplasmic reticulum)
   Genes: GSTO2

11916. (reversible), EC 2.5.1.18
   estrone-2,3-quinone + GSH -> 2-hydroxyestrone-4-S-glutathione  (endoplasmic reticulum)
   Genes: GSTA2

11917. MAR02074_EXP_20, EC 2.5.1.18
   2-hydroxyestrone-4-S-glutathione -> estrone-2,3-quinone + GSH  (endoplasmic reticulum)
   Genes: GSTA2

11918. (reversible), EC 2.5.1.18
   estrone-2,3-quinone + GSH -> 2-hydroxyestrone-4-S-glutathione  (endoplasmic reticulum)
   Genes: GSTP1

11919. MAR02074_EXP_3, EC 2.5.1.18
   2-hydroxyestrone-4-S-glutathione -> estrone-2,3-quinone + GSH  (endoplasmic reticulum)
   Genes: GSTP1

11920. (reversible), EC 2.5.1.18
   estrone-2,3-quinone + GSH -> 2-hydroxyestrone-4-S-glutathione  (endoplasmic reticulum)
   Genes: MGST2

11921. MAR02074_EXP_4, EC 2.5.1.18
   2-hydroxyestrone-4-S-glutathione -> estrone-2,3-quinone + GSH  (endoplasmic reticulum)
   Genes: MGST2

11922. (reversible), EC 2.5.1.18
   estrone-2,3-quinone + GSH -> 2-hydroxyestrone-4-S-glutathione  (endoplasmic reticulum)
   Genes: GSTZ1

11923. MAR02074_EXP_5, EC 2.5.1.18
   2-hydroxyestrone-4-S-glutathione -> estrone-2,3-quinone + GSH  (endoplasmic reticulum)
   Genes: GSTZ1

11924. (reversible), EC 2.5.1.18
   estrone-2,3-quinone + GSH -> 2-hydroxyestrone-4-S-glutathione  (endoplasmic reticulum)
   Genes: GSTT2B

11925. MAR02074_EXP_6, EC 2.5.1.18
   2-hydroxyestrone-4-S-glutathione -> estrone-2,3-quinone + GSH  (endoplasmic reticulum)
   Genes: GSTT2B

11926. (reversible), EC 2.5.1.18
   estrone-2,3-quinone + GSH -> 2-hydroxyestrone-4-S-glutathione  (endoplasmic reticulum)
   Genes: GSTM1

11927. MAR02074_EXP_7, EC 2.5.1.18
   2-hydroxyestrone-4-S-glutathione -> estrone-2,3-quinone + GSH  (endoplasmic reticulum)
   Genes: GSTM1

11928. (reversible), EC 2.5.1.18
   estrone-2,3-quinone + GSH -> 2-hydroxyestrone-4-S-glutathione  (endoplasmic reticulum)
   Genes: GSTM5

11929. MAR02074_EXP_8, EC 2.5.1.18
   2-hydroxyestrone-4-S-glutathione -> estrone-2,3-quinone + GSH  (endoplasmic reticulum)
   Genes: GSTM5

11930. (reversible), EC 2.5.1.18
   estrone-2,3-quinone + GSH -> 2-hydroxyestrone-4-S-glutathione  (endoplasmic reticulum)
   Genes: GSTM3

11931. MAR02074_EXP_9, EC 2.5.1.18
   2-hydroxyestrone-4-S-glutathione -> estrone-2,3-quinone + GSH  (endoplasmic reticulum)
   Genes: GSTM3

11932. (reversible), EC 2.5.1.18
   estrone-3,4-quinone + GSH -> 4-hydroxyestrone-2-S-glutathione  (endoplasmic reticulum)
   Genes: MGST1

11933. MAR02085_EXP_1, EC 2.5.1.18
   4-hydroxyestrone-2-S-glutathione -> estrone-3,4-quinone + GSH  (endoplasmic reticulum)
   Genes: MGST1

11934. (reversible), EC 2.5.1.18
   estrone-3,4-quinone + GSH -> 4-hydroxyestrone-2-S-glutathione  (endoplasmic reticulum)
   Genes: MGST3

11935. MAR02085_EXP_10, EC 2.5.1.18
   4-hydroxyestrone-2-S-glutathione -> estrone-3,4-quinone + GSH  (endoplasmic reticulum)
   Genes: MGST3

11936. (reversible), EC 2.5.1.18
   estrone-3,4-quinone + GSH -> 4-hydroxyestrone-2-S-glutathione  (endoplasmic reticulum)
   Genes: GSTO1

11937. MAR02085_EXP_11, EC 2.5.1.18
   4-hydroxyestrone-2-S-glutathione -> estrone-3,4-quinone + GSH  (endoplasmic reticulum)
   Genes: GSTO1

11938. (reversible), EC 2.5.1.18
   estrone-3,4-quinone + GSH -> 4-hydroxyestrone-2-S-glutathione  (endoplasmic reticulum)
   Genes: HPGDS

11939. MAR02085_EXP_12, EC 2.5.1.18
   4-hydroxyestrone-2-S-glutathione -> estrone-3,4-quinone + GSH  (endoplasmic reticulum)
   Genes: HPGDS

11940. (reversible), EC 2.5.1.18
   estrone-3,4-quinone + GSH -> 4-hydroxyestrone-2-S-glutathione  (endoplasmic reticulum)
   Genes: GSTM4

11941. MAR02085_EXP_13, EC 2.5.1.18
   4-hydroxyestrone-2-S-glutathione -> estrone-3,4-quinone + GSH  (endoplasmic reticulum)
   Genes: GSTM4

11942. (reversible), EC 2.5.1.18
   estrone-3,4-quinone + GSH -> 4-hydroxyestrone-2-S-glutathione  (endoplasmic reticulum)
   Genes: GSTA4

11943. MAR02085_EXP_14, EC 2.5.1.18
   4-hydroxyestrone-2-S-glutathione -> estrone-3,4-quinone + GSH  (endoplasmic reticulum)
   Genes: GSTA4

11944. (reversible), EC 2.5.1.18
   estrone-3,4-quinone + GSH -> 4-hydroxyestrone-2-S-glutathione  (endoplasmic reticulum)
   Genes: GSTA3

11945. MAR02085_EXP_15, EC 2.5.1.18
   4-hydroxyestrone-2-S-glutathione -> estrone-3,4-quinone + GSH  (endoplasmic reticulum)
   Genes: GSTA3

11946. (reversible), EC 2.5.1.18
   estrone-3,4-quinone + GSH -> 4-hydroxyestrone-2-S-glutathione  (endoplasmic reticulum)
   Genes: GSTA5

11947. MAR02085_EXP_16, EC 2.5.1.18
   4-hydroxyestrone-2-S-glutathione -> estrone-3,4-quinone + GSH  (endoplasmic reticulum)
   Genes: GSTA5

11948. (reversible), EC 2.5.1.18
   estrone-3,4-quinone + GSH -> 4-hydroxyestrone-2-S-glutathione  (endoplasmic reticulum)
   Genes: GSTK1

11949. MAR02085_EXP_17, EC 2.5.1.18
   4-hydroxyestrone-2-S-glutathione -> estrone-3,4-quinone + GSH  (endoplasmic reticulum)
   Genes: GSTK1

11950. (reversible), EC 2.5.1.18
   estrone-3,4-quinone + GSH -> 4-hydroxyestrone-2-S-glutathione  (endoplasmic reticulum)
   Genes: GSTM2

11951. MAR02085_EXP_18, EC 2.5.1.18
   4-hydroxyestrone-2-S-glutathione -> estrone-3,4-quinone + GSH  (endoplasmic reticulum)
   Genes: GSTM2

11952. (reversible), EC 2.5.1.18
   estrone-3,4-quinone + GSH -> 4-hydroxyestrone-2-S-glutathione  (endoplasmic reticulum)
   Genes: GSTA1

11953. MAR02085_EXP_19, EC 2.5.1.18
   4-hydroxyestrone-2-S-glutathione -> estrone-3,4-quinone + GSH  (endoplasmic reticulum)
   Genes: GSTA1

11954. (reversible), EC 2.5.1.18
   estrone-3,4-quinone + GSH -> 4-hydroxyestrone-2-S-glutathione  (endoplasmic reticulum)
   Genes: GSTO2

11955. MAR02085_EXP_2, EC 2.5.1.18
   4-hydroxyestrone-2-S-glutathione -> estrone-3,4-quinone + GSH  (endoplasmic reticulum)
   Genes: GSTO2

11956. (reversible), EC 2.5.1.18
   estrone-3,4-quinone + GSH -> 4-hydroxyestrone-2-S-glutathione  (endoplasmic reticulum)
   Genes: GSTA2

11957. MAR02085_EXP_20, EC 2.5.1.18
   4-hydroxyestrone-2-S-glutathione -> estrone-3,4-quinone + GSH  (endoplasmic reticulum)
   Genes: GSTA2

11958. (reversible), EC 2.5.1.18
   estrone-3,4-quinone + GSH -> 4-hydroxyestrone-2-S-glutathione  (endoplasmic reticulum)
   Genes: GSTP1

11959. MAR02085_EXP_3, EC 2.5.1.18
   4-hydroxyestrone-2-S-glutathione -> estrone-3,4-quinone + GSH  (endoplasmic reticulum)
   Genes: GSTP1

11960. (reversible), EC 2.5.1.18
   estrone-3,4-quinone + GSH -> 4-hydroxyestrone-2-S-glutathione  (endoplasmic reticulum)
   Genes: MGST2

11961. MAR02085_EXP_4, EC 2.5.1.18
   4-hydroxyestrone-2-S-glutathione -> estrone-3,4-quinone + GSH  (endoplasmic reticulum)
   Genes: MGST2

11962. (reversible), EC 2.5.1.18
   estrone-3,4-quinone + GSH -> 4-hydroxyestrone-2-S-glutathione  (endoplasmic reticulum)
   Genes: GSTZ1

11963. MAR02085_EXP_5, EC 2.5.1.18
   4-hydroxyestrone-2-S-glutathione -> estrone-3,4-quinone + GSH  (endoplasmic reticulum)
   Genes: GSTZ1

11964. (reversible), EC 2.5.1.18
   estrone-3,4-quinone + GSH -> 4-hydroxyestrone-2-S-glutathione  (endoplasmic reticulum)
   Genes: GSTT2B

11965. MAR02085_EXP_6, EC 2.5.1.18
   4-hydroxyestrone-2-S-glutathione -> estrone-3,4-quinone + GSH  (endoplasmic reticulum)
   Genes: GSTT2B

11966. (reversible), EC 2.5.1.18
   estrone-3,4-quinone + GSH -> 4-hydroxyestrone-2-S-glutathione  (endoplasmic reticulum)
   Genes: GSTM1

11967. MAR02085_EXP_7, EC 2.5.1.18
   4-hydroxyestrone-2-S-glutathione -> estrone-3,4-quinone + GSH  (endoplasmic reticulum)
   Genes: GSTM1

11968. (reversible), EC 2.5.1.18
   estrone-3,4-quinone + GSH -> 4-hydroxyestrone-2-S-glutathione  (endoplasmic reticulum)
   Genes: GSTM5

11969. MAR02085_EXP_8, EC 2.5.1.18
   4-hydroxyestrone-2-S-glutathione -> estrone-3,4-quinone + GSH  (endoplasmic reticulum)
   Genes: GSTM5

11970. (reversible), EC 2.5.1.18
   estrone-3,4-quinone + GSH -> 4-hydroxyestrone-2-S-glutathione  (endoplasmic reticulum)
   Genes: GSTM3

11971. MAR02085_EXP_9, EC 2.5.1.18
   4-hydroxyestrone-2-S-glutathione -> estrone-3,4-quinone + GSH  (endoplasmic reticulum)
   Genes: GSTM3

11972. MAR02097_EXP_1, EC 2.5.1.18
   17beta-estradiol-3,4-quinone + GSH -> 4-hydroxy-17beta-estradiol-2-S-glutathione  (endoplasmic reticulum)
   Genes: MGST1

11973. (reversible), EC 2.5.1.18
   4-hydroxy-17beta-estradiol-2-S-glutathione -> 17beta-estradiol-3,4-quinone + GSH  (endoplasmic reticulum)
   Genes: MGST1

11974. MAR02097_EXP_10, EC 2.5.1.18
   17beta-estradiol-3,4-quinone + GSH -> 4-hydroxy-17beta-estradiol-2-S-glutathione  (endoplasmic reticulum)
   Genes: MGST3

11975. (reversible), EC 2.5.1.18
   4-hydroxy-17beta-estradiol-2-S-glutathione -> 17beta-estradiol-3,4-quinone + GSH  (endoplasmic reticulum)
   Genes: MGST3

11976. MAR02097_EXP_11, EC 2.5.1.18
   17beta-estradiol-3,4-quinone + GSH -> 4-hydroxy-17beta-estradiol-2-S-glutathione  (endoplasmic reticulum)
   Genes: GSTO1

11977. (reversible), EC 2.5.1.18
   4-hydroxy-17beta-estradiol-2-S-glutathione -> 17beta-estradiol-3,4-quinone + GSH  (endoplasmic reticulum)
   Genes: GSTO1

11978. MAR02097_EXP_12, EC 2.5.1.18
   17beta-estradiol-3,4-quinone + GSH -> 4-hydroxy-17beta-estradiol-2-S-glutathione  (endoplasmic reticulum)
   Genes: HPGDS

11979. (reversible), EC 2.5.1.18
   4-hydroxy-17beta-estradiol-2-S-glutathione -> 17beta-estradiol-3,4-quinone + GSH  (endoplasmic reticulum)
   Genes: HPGDS

11980. MAR02097_EXP_13, EC 2.5.1.18
   17beta-estradiol-3,4-quinone + GSH -> 4-hydroxy-17beta-estradiol-2-S-glutathione  (endoplasmic reticulum)
   Genes: GSTM4

11981. (reversible), EC 2.5.1.18
   4-hydroxy-17beta-estradiol-2-S-glutathione -> 17beta-estradiol-3,4-quinone + GSH  (endoplasmic reticulum)
   Genes: GSTM4

11982. MAR02097_EXP_14, EC 2.5.1.18
   17beta-estradiol-3,4-quinone + GSH -> 4-hydroxy-17beta-estradiol-2-S-glutathione  (endoplasmic reticulum)
   Genes: GSTA4

11983. (reversible), EC 2.5.1.18
   4-hydroxy-17beta-estradiol-2-S-glutathione -> 17beta-estradiol-3,4-quinone + GSH  (endoplasmic reticulum)
   Genes: GSTA4

11984. MAR02097_EXP_15, EC 2.5.1.18
   17beta-estradiol-3,4-quinone + GSH -> 4-hydroxy-17beta-estradiol-2-S-glutathione  (endoplasmic reticulum)
   Genes: GSTA3

11985. (reversible), EC 2.5.1.18
   4-hydroxy-17beta-estradiol-2-S-glutathione -> 17beta-estradiol-3,4-quinone + GSH  (endoplasmic reticulum)
   Genes: GSTA3

11986. MAR02097_EXP_16, EC 2.5.1.18
   17beta-estradiol-3,4-quinone + GSH -> 4-hydroxy-17beta-estradiol-2-S-glutathione  (endoplasmic reticulum)
   Genes: GSTA5

11987. (reversible), EC 2.5.1.18
   4-hydroxy-17beta-estradiol-2-S-glutathione -> 17beta-estradiol-3,4-quinone + GSH  (endoplasmic reticulum)
   Genes: GSTA5

11988. MAR02097_EXP_17, EC 2.5.1.18
   17beta-estradiol-3,4-quinone + GSH -> 4-hydroxy-17beta-estradiol-2-S-glutathione  (endoplasmic reticulum)
   Genes: GSTK1

11989. (reversible), EC 2.5.1.18
   4-hydroxy-17beta-estradiol-2-S-glutathione -> 17beta-estradiol-3,4-quinone + GSH  (endoplasmic reticulum)
   Genes: GSTK1

11990. MAR02097_EXP_18, EC 2.5.1.18
   17beta-estradiol-3,4-quinone + GSH -> 4-hydroxy-17beta-estradiol-2-S-glutathione  (endoplasmic reticulum)
   Genes: GSTM2

11991. (reversible), EC 2.5.1.18
   4-hydroxy-17beta-estradiol-2-S-glutathione -> 17beta-estradiol-3,4-quinone + GSH  (endoplasmic reticulum)
   Genes: GSTM2

11992. MAR02097_EXP_19, EC 2.5.1.18
   17beta-estradiol-3,4-quinone + GSH -> 4-hydroxy-17beta-estradiol-2-S-glutathione  (endoplasmic reticulum)
   Genes: GSTA1

11993. (reversible), EC 2.5.1.18
   4-hydroxy-17beta-estradiol-2-S-glutathione -> 17beta-estradiol-3,4-quinone + GSH  (endoplasmic reticulum)
   Genes: GSTA1

11994. MAR02097_EXP_2, EC 2.5.1.18
   17beta-estradiol-3,4-quinone + GSH -> 4-hydroxy-17beta-estradiol-2-S-glutathione  (endoplasmic reticulum)
   Genes: GSTO2

11995. (reversible), EC 2.5.1.18
   4-hydroxy-17beta-estradiol-2-S-glutathione -> 17beta-estradiol-3,4-quinone + GSH  (endoplasmic reticulum)
   Genes: GSTO2

11996. MAR02097_EXP_20, EC 2.5.1.18
   17beta-estradiol-3,4-quinone + GSH -> 4-hydroxy-17beta-estradiol-2-S-glutathione  (endoplasmic reticulum)
   Genes: GSTA2

11997. (reversible), EC 2.5.1.18
   4-hydroxy-17beta-estradiol-2-S-glutathione -> 17beta-estradiol-3,4-quinone + GSH  (endoplasmic reticulum)
   Genes: GSTA2

11998. MAR02097_EXP_3, EC 2.5.1.18
   17beta-estradiol-3,4-quinone + GSH -> 4-hydroxy-17beta-estradiol-2-S-glutathione  (endoplasmic reticulum)
   Genes: GSTP1

11999. (reversible), EC 2.5.1.18
   4-hydroxy-17beta-estradiol-2-S-glutathione -> 17beta-estradiol-3,4-quinone + GSH  (endoplasmic reticulum)
   Genes: GSTP1

12000. MAR02097_EXP_4, EC 2.5.1.18
   17beta-estradiol-3,4-quinone + GSH -> 4-hydroxy-17beta-estradiol-2-S-glutathione  (endoplasmic reticulum)
   Genes: MGST2

12001. (reversible), EC 2.5.1.18
   4-hydroxy-17beta-estradiol-2-S-glutathione -> 17beta-estradiol-3,4-quinone + GSH  (endoplasmic reticulum)
   Genes: MGST2

12002. MAR02097_EXP_5, EC 2.5.1.18
   17beta-estradiol-3,4-quinone + GSH -> 4-hydroxy-17beta-estradiol-2-S-glutathione  (endoplasmic reticulum)
   Genes: GSTZ1

12003. (reversible), EC 2.5.1.18
   4-hydroxy-17beta-estradiol-2-S-glutathione -> 17beta-estradiol-3,4-quinone + GSH  (endoplasmic reticulum)
   Genes: GSTZ1

12004. MAR02097_EXP_6, EC 2.5.1.18
   17beta-estradiol-3,4-quinone + GSH -> 4-hydroxy-17beta-estradiol-2-S-glutathione  (endoplasmic reticulum)
   Genes: GSTT2B

12005. (reversible), EC 2.5.1.18
   4-hydroxy-17beta-estradiol-2-S-glutathione -> 17beta-estradiol-3,4-quinone + GSH  (endoplasmic reticulum)
   Genes: GSTT2B

12006. MAR02097_EXP_7, EC 2.5.1.18
   17beta-estradiol-3,4-quinone + GSH -> 4-hydroxy-17beta-estradiol-2-S-glutathione  (endoplasmic reticulum)
   Genes: GSTM1

12007. (reversible), EC 2.5.1.18
   4-hydroxy-17beta-estradiol-2-S-glutathione -> 17beta-estradiol-3,4-quinone + GSH  (endoplasmic reticulum)
   Genes: GSTM1

12008. MAR02097_EXP_8, EC 2.5.1.18
   17beta-estradiol-3,4-quinone + GSH -> 4-hydroxy-17beta-estradiol-2-S-glutathione  (endoplasmic reticulum)
   Genes: GSTM5

12009. (reversible), EC 2.5.1.18
   4-hydroxy-17beta-estradiol-2-S-glutathione -> 17beta-estradiol-3,4-quinone + GSH  (endoplasmic reticulum)
   Genes: GSTM5

12010. MAR02097_EXP_9, EC 2.5.1.18
   17beta-estradiol-3,4-quinone + GSH -> 4-hydroxy-17beta-estradiol-2-S-glutathione  (endoplasmic reticulum)
   Genes: GSTM3

12011. (reversible), EC 2.5.1.18
   4-hydroxy-17beta-estradiol-2-S-glutathione -> 17beta-estradiol-3,4-quinone + GSH  (endoplasmic reticulum)
   Genes: GSTM3

12012. MAR02108_EXP_1, EC 2.5.1.18
   17beta-estradiol-2,3-quinone + GSH -> 2-hydroxy-17beta-estradiol-4-S-glutathione  (endoplasmic reticulum)
   Genes: MGST1

12013. (reversible), EC 2.5.1.18
   2-hydroxy-17beta-estradiol-4-S-glutathione -> 17beta-estradiol-2,3-quinone + GSH  (endoplasmic reticulum)
   Genes: MGST1

12014. MAR02108_EXP_10, EC 2.5.1.18
   17beta-estradiol-2,3-quinone + GSH -> 2-hydroxy-17beta-estradiol-4-S-glutathione  (endoplasmic reticulum)
   Genes: MGST3

12015. (reversible), EC 2.5.1.18
   2-hydroxy-17beta-estradiol-4-S-glutathione -> 17beta-estradiol-2,3-quinone + GSH  (endoplasmic reticulum)
   Genes: MGST3

12016. MAR02108_EXP_11, EC 2.5.1.18
   17beta-estradiol-2,3-quinone + GSH -> 2-hydroxy-17beta-estradiol-4-S-glutathione  (endoplasmic reticulum)
   Genes: GSTO1

12017. (reversible), EC 2.5.1.18
   2-hydroxy-17beta-estradiol-4-S-glutathione -> 17beta-estradiol-2,3-quinone + GSH  (endoplasmic reticulum)
   Genes: GSTO1

12018. MAR02108_EXP_12, EC 2.5.1.18
   17beta-estradiol-2,3-quinone + GSH -> 2-hydroxy-17beta-estradiol-4-S-glutathione  (endoplasmic reticulum)
   Genes: HPGDS

12019. (reversible), EC 2.5.1.18
   2-hydroxy-17beta-estradiol-4-S-glutathione -> 17beta-estradiol-2,3-quinone + GSH  (endoplasmic reticulum)
   Genes: HPGDS

12020. MAR02108_EXP_13, EC 2.5.1.18
   17beta-estradiol-2,3-quinone + GSH -> 2-hydroxy-17beta-estradiol-4-S-glutathione  (endoplasmic reticulum)
   Genes: GSTM4

12021. (reversible), EC 2.5.1.18
   2-hydroxy-17beta-estradiol-4-S-glutathione -> 17beta-estradiol-2,3-quinone + GSH  (endoplasmic reticulum)
   Genes: GSTM4

12022. MAR02108_EXP_14, EC 2.5.1.18
   17beta-estradiol-2,3-quinone + GSH -> 2-hydroxy-17beta-estradiol-4-S-glutathione  (endoplasmic reticulum)
   Genes: GSTA4

12023. (reversible), EC 2.5.1.18
   2-hydroxy-17beta-estradiol-4-S-glutathione -> 17beta-estradiol-2,3-quinone + GSH  (endoplasmic reticulum)
   Genes: GSTA4

12024. MAR02108_EXP_15, EC 2.5.1.18
   17beta-estradiol-2,3-quinone + GSH -> 2-hydroxy-17beta-estradiol-4-S-glutathione  (endoplasmic reticulum)
   Genes: GSTA3

12025. (reversible), EC 2.5.1.18
   2-hydroxy-17beta-estradiol-4-S-glutathione -> 17beta-estradiol-2,3-quinone + GSH  (endoplasmic reticulum)
   Genes: GSTA3

12026. MAR02108_EXP_16, EC 2.5.1.18
   17beta-estradiol-2,3-quinone + GSH -> 2-hydroxy-17beta-estradiol-4-S-glutathione  (endoplasmic reticulum)
   Genes: GSTA5

12027. (reversible), EC 2.5.1.18
   2-hydroxy-17beta-estradiol-4-S-glutathione -> 17beta-estradiol-2,3-quinone + GSH  (endoplasmic reticulum)
   Genes: GSTA5

12028. MAR02108_EXP_17, EC 2.5.1.18
   17beta-estradiol-2,3-quinone + GSH -> 2-hydroxy-17beta-estradiol-4-S-glutathione  (endoplasmic reticulum)
   Genes: GSTK1

12029. (reversible), EC 2.5.1.18
   2-hydroxy-17beta-estradiol-4-S-glutathione -> 17beta-estradiol-2,3-quinone + GSH  (endoplasmic reticulum)
   Genes: GSTK1

12030. MAR02108_EXP_18, EC 2.5.1.18
   17beta-estradiol-2,3-quinone + GSH -> 2-hydroxy-17beta-estradiol-4-S-glutathione  (endoplasmic reticulum)
   Genes: GSTM2

12031. (reversible), EC 2.5.1.18
   2-hydroxy-17beta-estradiol-4-S-glutathione -> 17beta-estradiol-2,3-quinone + GSH  (endoplasmic reticulum)
   Genes: GSTM2

12032. MAR02108_EXP_19, EC 2.5.1.18
   17beta-estradiol-2,3-quinone + GSH -> 2-hydroxy-17beta-estradiol-4-S-glutathione  (endoplasmic reticulum)
   Genes: GSTA1

12033. (reversible), EC 2.5.1.18
   2-hydroxy-17beta-estradiol-4-S-glutathione -> 17beta-estradiol-2,3-quinone + GSH  (endoplasmic reticulum)
   Genes: GSTA1

12034. MAR02108_EXP_2, EC 2.5.1.18
   17beta-estradiol-2,3-quinone + GSH -> 2-hydroxy-17beta-estradiol-4-S-glutathione  (endoplasmic reticulum)
   Genes: GSTO2

12035. (reversible), EC 2.5.1.18
   2-hydroxy-17beta-estradiol-4-S-glutathione -> 17beta-estradiol-2,3-quinone + GSH  (endoplasmic reticulum)
   Genes: GSTO2

12036. MAR02108_EXP_20, EC 2.5.1.18
   17beta-estradiol-2,3-quinone + GSH -> 2-hydroxy-17beta-estradiol-4-S-glutathione  (endoplasmic reticulum)
   Genes: GSTA2

12037. (reversible), EC 2.5.1.18
   2-hydroxy-17beta-estradiol-4-S-glutathione -> 17beta-estradiol-2,3-quinone + GSH  (endoplasmic reticulum)
   Genes: GSTA2